modelSCE_PHO (edkerk/pcSecYeastSpecies): Transport (part 34 of 40)
Organism: Saccharomyces cerevisiae S288C
9745 reactions and 290 genes.
The model file names no subsystems; reactions are grouped by the subsystem or pathway that their identifiers have in BiGG, VMH, KEGG or MetaCyc, so a group may be only a fragment of its pathway.

8106. YCL001W_COPII_common_ERGLA_Ypt1p_Uso1p_bug1p_Bet3p_Bet5p_Trs20p_Trs23p_Trs31p_Trs33p COPII fusion
   H2O [cytoplasm] + GTP [cytoplasm] + YCL001W_COP_coated [cytoplasm] -> H+ [cytoplasm] + phosphate [cytoplasm] + GDP [cytoplasm] + YCL001W [Golgi]

8107. YCL001W mature transportFromGolgiToOthercompartment
   YCL001W_mature [Golgi] -> YCL001W_folding [Golgi membrane]

8108. sec_Rer1p_Ret2p_Cop1p_Sec27p_Sec21p_Bet1p_complex_formation
   YIL004C_folding [endoplasmic reticulum membrane] + YDL145C_folding [Golgi membrane] + YGL137W_folding [Golgi] + 4 YFR051C_folding [Golgi] + YCL001W_folding [Golgi membrane] + YNL287W_folding [Golgi membrane] -> sec_Rer1p_Ret2p_Cop1p_Sec27p_Sec21p_Bet1p_complex [Golgi membrane]

8109. YCR017C Signal peptidase
   H2O [cytoplasm] + YCR017C_translocate_3 [cytoplasm] -> YCR017C [endoplasmic reticulum] + YCR017C_sp [endoplasmic reticulum]

8110. YCR017C_export sp to cytosol
   YCR017C_sp [endoplasmic reticulum] -> YCR017C_sp [cytoplasm]

8111. YCR017C_GPI_removes the acyl chain from the inositol_Bst1p
   YCR017C_GPI_G1 [endoplasmic reticulum] -> palmitate [endoplasmic reticulum membrane] + YCR017C_GPI_G2 [endoplasmic reticulum]

8112. YCR017C GPI G6 M9 ERADM sec Sbh1p Sss1p Ssh1p Cdc48p Ubx2p Ufd1p Npl4p complex
   8 Ubiquitin_for_Transfer [cytoplasm] + YCR017C_GPI_G6_M9_misf_G5 [endoplasmic reticulum] -> 8 Ubiquitin [cytoplasm] + YCR017C_GPI_G6_M9_misf_G6 [cytoplasm]

8113. YCR017C GPI G6 M9 ERAD sec Dsk2p Rad23p Png1p Uba1p complex
   YCR017C_GPI_G6_M9_misf_G6 [cytoplasm] -> 10 N-acetyl-alpha-D-glucosamine 1-phosphate [cytoplasm] + 35 D-mannose [endoplasmic reticulum] + YCR017C_misfolding [cytoplasm]

8114. YCR017C_GPI_G6_M8_COPII_GPI_ERGLB_Sec13p_Sec31p_Sec16p_Sed4p_Sec5p_Sec17p COPII formation
   YCR017C_GPI_G6_M8_GPI_G1_COP [endoplasmic reticulum] -> YCR017C_GPI_G6_M8_GPI_G2_COP [cytoplasm]

8115. YCR017C_GPI_G6_M8_COPII_GPI_ERGLB_Ypt1p_Uso1p_bug1p_Bet3p_Bet5p_Trs20p_Trs23p_Trs31p_Trs33p COPII fusion
   H2O [cytoplasm] + GTP [cytoplasm] + YCR017C_GPI_G6_M8_GPI_G2_COP [cytoplasm] -> H+ [cytoplasm] + phosphate [cytoplasm] + GDP [cytoplasm] + YCR017C_GPI_G6_M8 [Golgi]

8116. YCR017C GPI G6 M8 GNG G4 mature GLER COPI formation Arf1p Gea1p Gea2p Rer1p Erd2p Cop1p Sec26p Sec27p Sec21p Ret2p Sec28p Ret3p
   2 H2O [cytoplasm] + 2 GTP [cytoplasm] + YCR017C_GPI_G6_M8_GNG_G4_mature [Golgi] -> 2 H+ [cytoplasm] + 2 phosphate [cytoplasm] + 2 GDP [cytoplasm] + YCR017C_GPI_G6_M8_GNG_G4_mature_COPI_G1 [cytoplasm]

8117. YCR017C GPI G6 M8 GNG G4 mature GLER COPI uncoating and fission Rer1p Ret2p Cop1p Sec27p Sec21p Bet1p
   YCR017C_GPI_G6_M8_GNG_G4_mature_COPI_G1 [cytoplasm] -> YCR017C_mature [endoplasmic reticulum]

8118. YCR017C_GPI_G6_M8_GNG_G4_mature_GLER3_final demand
   YCR017C_mature [endoplasmic reticulum] -> YCR017C_folding [endoplasmic reticulum membrane]

8119. YCR044C Signal peptidase
   H2O [cytoplasm] + YCR044C_translocate_3 [cytoplasm] -> YCR044C [endoplasmic reticulum] + YCR044C_sp [endoplasmic reticulum]

8120. YCR044C_export sp to cytosol
   YCR044C_sp [endoplasmic reticulum] -> YCR044C_sp [cytoplasm]

8121. YCR044C_ERADM_sec_Sbh1p_Sss1p_Ssh1p_Cdc48p_Ubx2p_Ufd1p_Npl4p_complex
   8 Ubiquitin_for_Transfer [cytoplasm] + YCR044C_misf_G5 [endoplasmic reticulum] -> 8 Ubiquitin [cytoplasm] + YCR044C_misf_G6 [cytoplasm]

8122. YCR044C_COPII_common_ERGLA_Sec12p_Sar1p_Sec23p_Sec24p_Erv29p COPII formation
   YCR044C_COP_coated [endoplasmic reticulum] -> YCR044C_COP_coated [cytoplasm]

8123. YCR044C_COPII_common_ERGLA_Ypt1p_Uso1p_bug1p_Bet3p_Bet5p_Trs20p_Trs23p_Trs31p_Trs33p COPII fusion
   H2O [cytoplasm] + GTP [cytoplasm] + YCR044C_COP_coated [cytoplasm] -> H+ [cytoplasm] + phosphate [cytoplasm] + GDP [cytoplasm] + YCR044C [Golgi]

8124. YCR044C mature GLER COPI formation Arf1p Gea1p Gea2p Rer1p Erd2p Cop1p Sec26p Sec27p Sec21p Ret2p Sec28p Ret3p
   2 H2O [cytoplasm] + 2 GTP [cytoplasm] + YCR044C_mature [Golgi] -> 2 H+ [cytoplasm] + 2 phosphate [cytoplasm] + 2 GDP [cytoplasm] + YCR044C_mature_COPI_G1 [cytoplasm]

8125. YCR044C mature GLER COPI uncoating and fission Rer1p Ret2p Cop1p Sec27p Sec21p Bet1p
   YCR044C_mature_COPI_G1 [cytoplasm] -> YCR044C_mature [endoplasmic reticulum]

8126. YCR044C_mature_GLER3_final demand
   YCR044C_mature [endoplasmic reticulum] -> YCR044C_folding [endoplasmic reticulum membrane]

8127. YCR067C Signal peptidase
   H2O [cytoplasm] + YCR067C_translocate_3 [cytoplasm] -> YCR067C [endoplasmic reticulum] + YCR067C_sp [endoplasmic reticulum]

8128. YCR067C_export sp to cytosol
   YCR067C_sp [endoplasmic reticulum] -> YCR067C_sp [cytoplasm]

8129. YCR067C M9 ERADM sec Sbh1p Sss1p Ssh1p Cdc48p Ubx2p Ufd1p Npl4p complex
   8 Ubiquitin_for_Transfer [cytoplasm] + YCR067C_M9_misf_G5 [endoplasmic reticulum] -> 8 Ubiquitin [cytoplasm] + YCR067C_M9_misf_G6 [cytoplasm]

8130. YCR067C M9 ERAD sec Dsk2p Rad23p Png1p Uba1p complex
   YCR067C_M9_misf_G6 [cytoplasm] -> 6 N-acetyl-alpha-D-glucosamine 1-phosphate [cytoplasm] + 21 D-mannose [endoplasmic reticulum] + YCR067C_misfolding [cytoplasm]

8131. YCR067C_M8_COPII_common_ERGLA_Sec12p_Sar1p_Sec23p_Sec24p_Erv29p COPII formation
   YCR067C_M8_COP_coated [endoplasmic reticulum] -> YCR067C_M8_COP_coated [cytoplasm]

8132. YCR067C_M8_COPII_common_ERGLA_Ypt1p_Uso1p_bug1p_Bet3p_Bet5p_Trs20p_Trs23p_Trs31p_Trs33p COPII fusion
   H2O [cytoplasm] + GTP [cytoplasm] + YCR067C_M8_COP_coated [cytoplasm] -> H+ [cytoplasm] + phosphate [cytoplasm] + GDP [cytoplasm] + YCR067C_M8 [Golgi]

8133. YCR067C M8 GNG G4 mature GLER COPI formation Arf1p Gea1p Gea2p Rer1p Erd2p Cop1p Sec26p Sec27p Sec21p Ret2p Sec28p Ret3p
   2 H2O [cytoplasm] + 2 GTP [cytoplasm] + YCR067C_M8_GNG_G4_mature [Golgi] -> 2 H+ [cytoplasm] + 2 phosphate [cytoplasm] + 2 GDP [cytoplasm] + YCR067C_M8_GNG_G4_mature_COPI_G1 [cytoplasm]

8134. YCR067C M8 GNG G4 mature GLER COPI uncoating and fission Rer1p Ret2p Cop1p Sec27p Sec21p Bet1p
   YCR067C_M8_GNG_G4_mature_COPI_G1 [cytoplasm] -> YCR067C_mature [endoplasmic reticulum]

8135. YCR067C_M8_GNG_G4_mature_GLER3_final demand
   YCR067C_mature [endoplasmic reticulum] -> YCR067C_folding [endoplasmic reticulum membrane]

8136. Importing YDL092W into n
   YDL092W_peptide [cytoplasm] -> YDL092W_peptide [nucleus]

8137. export YDL092W subunit from n
   YDL092W_subunit [nucleus] -> YDL092W_subunit [cytoplasm]

8138. YDL126C_Post_translation_PSTA_sec_BIP_NEFS_complex
   21 H2O [cytoplasm] + 21 ATP [cytoplasm] + YDL126C_translocate_3 [cytoplasm] -> 21 H+ [cytoplasm] + 21 phosphate [cytoplasm] + 21 ADP [cytoplasm] + YDL126C [endoplasmic reticulum]

8139. YDL126C_Survaliancecplx formation of misfoled protein_Yos9p_Hrd1p_Hrd3p
   8 Ubiquitin_for_Transfer [cytoplasm] + YDL126C_misf_G5 [endoplasmic reticulum] -> 8 Ubiquitin [cytoplasm] + YDL126C_misf_G6 [cytoplasm]

8140. YDL126C_COPII_common_ERGLA_Sec12p_Sar1p_Sec23p_Sec24p_Erv29p COPII formation
   YDL126C_COP_coated [endoplasmic reticulum] -> YDL126C_COP_coated [cytoplasm]

8141. YDL126C_COPII_common_ERGLA_Ypt1p_Uso1p_bug1p_Bet3p_Bet5p_Trs20p_Trs23p_Trs31p_Trs33p COPII fusion
   H2O [cytoplasm] + GTP [cytoplasm] + YDL126C_COP_coated [cytoplasm] -> H+ [cytoplasm] + phosphate [cytoplasm] + GDP [cytoplasm] + YDL126C [Golgi]

8142. YDL126C mature GLER COPI formation Arf1p Gea1p Gea2p Rer1p Erd2p Cop1p Sec26p Sec27p Sec21p Ret2p Sec28p Ret3p
   2 H2O [cytoplasm] + 2 GTP [cytoplasm] + YDL126C_mature [Golgi] -> 2 H+ [cytoplasm] + 2 phosphate [cytoplasm] + 2 GDP [cytoplasm] + YDL126C_mature_COPI_G1 [cytoplasm]

8143. YDL126C mature GLER COPI uncoating and fission Rer1p Ret2p Cop1p Sec27p Sec21p Bet1p
   YDL126C_mature_COPI_G1 [cytoplasm] -> YDL126C_mature [endoplasmic reticulum]

8144. YDL145C_Post_translation_PSTA_sec_BIP_NEFS_complex
   30 H2O [cytoplasm] + 30 ATP [cytoplasm] + YDL145C_translocate_3 [cytoplasm] -> 30 H+ [cytoplasm] + 30 phosphate [cytoplasm] + 30 ADP [cytoplasm] + YDL145C [endoplasmic reticulum]

8145. YDL145C_Survaliancecplx formation of misfoled protein_Yos9p_Hrd1p_Hrd3p
   8 Ubiquitin_for_Transfer [cytoplasm] + YDL145C_misf_G5 [endoplasmic reticulum] -> 8 Ubiquitin [cytoplasm] + YDL145C_misf_G6 [cytoplasm]

8146. YDL145C_COPII_common_ERGLA_Sec12p_Sar1p_Sec23p_Sec24p_Erv29p COPII formation
   YDL145C_COP_coated [endoplasmic reticulum] -> YDL145C_COP_coated [cytoplasm]

8147. YDL145C_COPII_common_ERGLA_Ypt1p_Uso1p_bug1p_Bet3p_Bet5p_Trs20p_Trs23p_Trs31p_Trs33p COPII fusion
   H2O [cytoplasm] + GTP [cytoplasm] + YDL145C_COP_coated [cytoplasm] -> H+ [cytoplasm] + phosphate [cytoplasm] + GDP [cytoplasm] + YDL145C [Golgi]

8148. YDL145C mature transportFromGolgiToOthercompartment
   YDL145C_mature [Golgi] -> YDL145C_folding [Golgi membrane]

8149. YDL192W_Post_translation_PSTA_sec_BIP_NEFS_complex
   5 H2O [cytoplasm] + 5 ATP [cytoplasm] + YDL192W_translocate_3 [cytoplasm] -> 5 H+ [cytoplasm] + 5 phosphate [cytoplasm] + 5 ADP [cytoplasm] + YDL192W [endoplasmic reticulum]

8150. YDL192W_Survaliancecplx formation of misfoled protein_Yos9p_Hrd1p_Hrd3p
   8 Ubiquitin_for_Transfer [cytoplasm] + YDL192W_misf_G5 [endoplasmic reticulum] -> 8 Ubiquitin [cytoplasm] + YDL192W_misf_G6 [cytoplasm]

8151. YDL192W_COPII_common_ERGLA_Sec12p_Sar1p_Sec23p_Sec24p_Erv29p COPII formation
   YDL192W_COP_coated [endoplasmic reticulum] -> YDL192W_COP_coated [cytoplasm]

8152. YDL192W_COPII_common_ERGLA_Ypt1p_Uso1p_bug1p_Bet3p_Bet5p_Trs20p_Trs23p_Trs31p_Trs33p COPII fusion
   H2O [cytoplasm] + GTP [cytoplasm] + YDL192W_COP_coated [cytoplasm] -> H+ [cytoplasm] + phosphate [cytoplasm] + GDP [cytoplasm] + YDL192W [Golgi]

8153. YDL232W Signal peptidase
   H2O [cytoplasm] + YDL232W_translocate_3 [cytoplasm] -> YDL232W [endoplasmic reticulum] + YDL232W_sp [endoplasmic reticulum]

8154. YDL232W_export sp to cytosol
   YDL232W_sp [endoplasmic reticulum] -> YDL232W_sp [cytoplasm]

8155. YDL232W_ERADM_sec_Sbh1p_Sss1p_Ssh1p_Cdc48p_Ubx2p_Ufd1p_Npl4p_complex
   8 Ubiquitin_for_Transfer [cytoplasm] + YDL232W_misf_G5 [endoplasmic reticulum] -> 8 Ubiquitin [cytoplasm] + YDL232W_misf_G6 [cytoplasm]

8156. YDL232W_COPII_common_ERGLA_Sec12p_Sar1p_Sec23p_Sec24p_Erv29p COPII formation
   YDL232W_COP_coated [endoplasmic reticulum] -> YDL232W_COP_coated [cytoplasm]

8157. YDL232W_COPII_common_ERGLA_Ypt1p_Uso1p_bug1p_Bet3p_Bet5p_Trs20p_Trs23p_Trs31p_Trs33p COPII fusion
   H2O [cytoplasm] + GTP [cytoplasm] + YDL232W_COP_coated [cytoplasm] -> H+ [cytoplasm] + phosphate [cytoplasm] + GDP [cytoplasm] + YDL232W [Golgi]

8158. YDL232W mature GLER COPI formation Arf1p Gea1p Gea2p Rer1p Erd2p Cop1p Sec26p Sec27p Sec21p Ret2p Sec28p Ret3p
   2 H2O [cytoplasm] + 2 GTP [cytoplasm] + YDL232W_mature [Golgi] -> 2 H+ [cytoplasm] + 2 phosphate [cytoplasm] + 2 GDP [cytoplasm] + YDL232W_mature_COPI_G1 [cytoplasm]

8159. YDL232W mature GLER COPI uncoating and fission Rer1p Ret2p Cop1p Sec27p Sec21p Bet1p
   YDL232W_mature_COPI_G1 [cytoplasm] -> YDL232W_mature [endoplasmic reticulum]

8160. YDL232W_mature_GLER3_final demand
   YDL232W_mature [endoplasmic reticulum] -> YDL232W_folding [endoplasmic reticulum membrane]

8161. YDR057W Signal peptidase
   H2O [cytoplasm] + YDR057W_translocate_3 [cytoplasm] -> YDR057W [endoplasmic reticulum] + YDR057W_sp [endoplasmic reticulum]

8162. YDR057W_export sp to cytosol
   YDR057W_sp [endoplasmic reticulum] -> YDR057W_sp [cytoplasm]

8163. YDR057W_DSB_M9_Survaliancecplx formation of misfoled protein_Yos9p_Hrd1p_Hrd3p
   8 Ubiquitin_for_Transfer [cytoplasm] + YDR057W_DSB_M9_misf_G5 [endoplasmic reticulum] -> 8 Ubiquitin [cytoplasm] + YDR057W_DSB_M9_misf_G6 [cytoplasm]

8164. YDR057W DSB M9 ERAD sec Dsk2p Rad23p Png1p Uba1p complex
   YDR057W_DSB_M9_misf_G6 [cytoplasm] -> 6 N-acetyl-alpha-D-glucosamine 1-phosphate [cytoplasm] + 21 D-mannose [endoplasmic reticulum] + YDR057W_misfolding [cytoplasm]

8165. YDR057W_DSB_M8_COPII_common_ERGLA_Sec12p_Sar1p_Sec23p_Sec24p_Erv29p COPII formation
   YDR057W_DSB_M8_COP_coated [endoplasmic reticulum] -> YDR057W_DSB_M8_COP_coated [cytoplasm]

8166. YDR057W_DSB_M8_COPII_common_ERGLA_Ypt1p_Uso1p_bug1p_Bet3p_Bet5p_Trs20p_Trs23p_Trs31p_Trs33p COPII fusion
   H2O [cytoplasm] + GTP [cytoplasm] + YDR057W_DSB_M8_COP_coated [cytoplasm] -> H+ [cytoplasm] + phosphate [cytoplasm] + GDP [cytoplasm] + YDR057W_DSB_M8 [Golgi]

8167. YDR057W DSB M8 GNG G4 mature GLER COPI formation Arf1p Gea1p Gea2p Rer1p Erd2p Cop1p Sec26p Sec27p Sec21p Ret2p Sec28p Ret3p
   2 H2O [cytoplasm] + 2 GTP [cytoplasm] + YDR057W_DSB_M8_GNG_G4_mature [Golgi] -> 2 H+ [cytoplasm] + 2 phosphate [cytoplasm] + 2 GDP [cytoplasm] + YDR057W_DSB_M8_GNG_G4_mature_COPI_G1 [cytoplasm]

8168. YDR057W DSB M8 GNG G4 mature GLER COPI uncoating and fission Rer1p Ret2p Cop1p Sec27p Sec21p Bet1p
   YDR057W_DSB_M8_GNG_G4_mature_COPI_G1 [cytoplasm] -> YDR057W_mature [endoplasmic reticulum]

8169. YDR057W_DSB_M8_GNG_G4_mature_GLER3_final demand
   YDR057W_mature [endoplasmic reticulum] -> YDR057W_folding [endoplasmic reticulum membrane]

8170. YDR086C_Post_translation_PSTA_sec_BIP_NEFS_complex
   2 H2O [cytoplasm] + 2 ATP [cytoplasm] + YDR086C_translocate_3 [cytoplasm] -> 2 H+ [cytoplasm] + 2 phosphate [cytoplasm] + 2 ADP [cytoplasm] + YDR086C [endoplasmic reticulum]

8171. YDR086C_ERADM_sec_Sbh1p_Sss1p_Ssh1p_Cdc48p_Ubx2p_Ufd1p_Npl4p_complex
   8 Ubiquitin_for_Transfer [cytoplasm] + YDR086C_misf_G5 [endoplasmic reticulum] -> 8 Ubiquitin [cytoplasm] + YDR086C_misf_G6 [cytoplasm]

8172. YDR086C_COPII_common_ERGLA_Sec12p_Sar1p_Sec23p_Sec24p_Erv29p COPII formation
   YDR086C_COP_coated [endoplasmic reticulum] -> YDR086C_COP_coated [cytoplasm]

8173. YDR086C_COPII_common_ERGLA_Ypt1p_Uso1p_bug1p_Bet3p_Bet5p_Trs20p_Trs23p_Trs31p_Trs33p COPII fusion
   H2O [cytoplasm] + GTP [cytoplasm] + YDR086C_COP_coated [cytoplasm] -> H+ [cytoplasm] + phosphate [cytoplasm] + GDP [cytoplasm] + YDR086C [Golgi]

8174. YDR086C mature GLER COPI formation Arf1p Gea1p Gea2p Rer1p Erd2p Cop1p Sec26p Sec27p Sec21p Ret2p Sec28p Ret3p
   2 H2O [cytoplasm] + 2 GTP [cytoplasm] + YDR086C_mature [Golgi] -> 2 H+ [cytoplasm] + 2 phosphate [cytoplasm] + 2 GDP [cytoplasm] + YDR086C_mature_COPI_G1 [cytoplasm]

8175. YDR086C mature GLER COPI uncoating and fission Rer1p Ret2p Cop1p Sec27p Sec21p Bet1p
   YDR086C_mature_COPI_G1 [cytoplasm] -> YDR086C_mature [endoplasmic reticulum]

8176. YDR086C_mature_GLER3_final demand
   YDR086C_mature [endoplasmic reticulum] -> YDR086C_folding [endoplasmic reticulum membrane]

8177. YDR238C_Post_translation_PSTA_sec_BIP_NEFS_complex
   24 H2O [cytoplasm] + 24 ATP [cytoplasm] + YDR238C_translocate_3 [cytoplasm] -> 24 H+ [cytoplasm] + 24 phosphate [cytoplasm] + 24 ADP [cytoplasm] + YDR238C [endoplasmic reticulum]

8178. YDR238C_Survaliancecplx formation of misfoled protein_Yos9p_Hrd1p_Hrd3p
   8 Ubiquitin_for_Transfer [cytoplasm] + YDR238C_misf_G5 [endoplasmic reticulum] -> 8 Ubiquitin [cytoplasm] + YDR238C_misf_G6 [cytoplasm]

8179. YDR238C_COPII_common_ERGLA_Sec12p_Sar1p_Sec23p_Sec24p_Erv29p COPII formation
   YDR238C_COP_coated [endoplasmic reticulum] -> YDR238C_COP_coated [cytoplasm]

8180. YDR238C_COPII_common_ERGLA_Ypt1p_Uso1p_bug1p_Bet3p_Bet5p_Trs20p_Trs23p_Trs31p_Trs33p COPII fusion
   H2O [cytoplasm] + GTP [cytoplasm] + YDR238C_COP_coated [cytoplasm] -> H+ [cytoplasm] + phosphate [cytoplasm] + GDP [cytoplasm] + YDR238C [Golgi]

8181. YDR245W Signal peptidase
   H2O [cytoplasm] + YDR245W_translocate_3 [cytoplasm] -> YDR245W [endoplasmic reticulum] + YDR245W_sp [endoplasmic reticulum]

8182. YDR245W_export sp to cytosol
   YDR245W_sp [endoplasmic reticulum] -> YDR245W_sp [cytoplasm]

8183. YDR245W_ERADM_sec_Sbh1p_Sss1p_Ssh1p_Cdc48p_Ubx2p_Ufd1p_Npl4p_complex
   8 Ubiquitin_for_Transfer [cytoplasm] + YDR245W_misf_G5 [endoplasmic reticulum] -> 8 Ubiquitin [cytoplasm] + YDR245W_misf_G6 [cytoplasm]

8184. YDR245W_COPII_common_ERGLA_Sec12p_Sar1p_Sec23p_Sec24p_Erv29p COPII formation
   YDR245W_COP_coated [endoplasmic reticulum] -> YDR245W_COP_coated [cytoplasm]

8185. YDR245W_COPII_common_ERGLA_Ypt1p_Uso1p_bug1p_Bet3p_Bet5p_Trs20p_Trs23p_Trs31p_Trs33p COPII fusion
   H2O [cytoplasm] + GTP [cytoplasm] + YDR245W_COP_coated [cytoplasm] -> H+ [cytoplasm] + phosphate [cytoplasm] + GDP [cytoplasm] + YDR245W [Golgi]

8186. YDR245W mature GLER COPI formation Arf1p Gea1p Gea2p Rer1p Erd2p Cop1p Sec26p Sec27p Sec21p Ret2p Sec28p Ret3p
   2 H2O [cytoplasm] + 2 GTP [cytoplasm] + YDR245W_mature [Golgi] -> 2 H+ [cytoplasm] + 2 phosphate [cytoplasm] + 2 GDP [cytoplasm] + YDR245W_mature_COPI_G1 [cytoplasm]

8187. YDR245W mature GLER COPI uncoating and fission Rer1p Ret2p Cop1p Sec27p Sec21p Bet1p
   YDR245W_mature_COPI_G1 [cytoplasm] -> YDR245W_mature [endoplasmic reticulum]

8188. YDR245W_mature_GLER3_final demand
   YDR245W_mature [endoplasmic reticulum] -> YDR245W_folding [endoplasmic reticulum membrane]

8189. sec_MPoLII_complex_formation
   YPL050C_folding [endoplasmic reticulum membrane] + YEL036C_folding [endoplasmic reticulum membrane] + YDR245W_folding [endoplasmic reticulum membrane] + YJL183W_folding [Golgi] + YJR075W_folding [Golgi] -> sec_MPoLII_complex [Golgi membrane]

8190. YDR246W_Post_translation_PSTA_sec_BIP_NEFS_complex
   6 H2O [cytoplasm] + 6 ATP [cytoplasm] + YDR246W_translocate_3 [cytoplasm] -> 6 H+ [cytoplasm] + 6 phosphate [cytoplasm] + 6 ADP [cytoplasm] + YDR246W [endoplasmic reticulum]

8191. YDR246W_Survaliancecplx formation of misfoled protein_Yos9p_Hrd1p_Hrd3p
   8 Ubiquitin_for_Transfer [cytoplasm] + YDR246W_misf_G5 [endoplasmic reticulum] -> 8 Ubiquitin [cytoplasm] + YDR246W_misf_G6 [cytoplasm]

8192. YDR246W_COPII_common_ERGLA_Sec12p_Sar1p_Sec23p_Sec24p_Erv29p COPII formation
   YDR246W_COP_coated [endoplasmic reticulum] -> YDR246W_COP_coated [cytoplasm]

8193. YDR246W_COPII_common_ERGLA_Ypt1p_Uso1p_bug1p_Bet3p_Bet5p_Trs20p_Trs23p_Trs31p_Trs33p COPII fusion
   H2O [cytoplasm] + GTP [cytoplasm] + YDR246W_COP_coated [cytoplasm] -> H+ [cytoplasm] + phosphate [cytoplasm] + GDP [cytoplasm] + YDR246W [Golgi]

8194. YDR292C Signal peptidase
   H2O [cytoplasm] + YDR292C_translocate_3 [cytoplasm] -> YDR292C [endoplasmic reticulum] + YDR292C_sp [endoplasmic reticulum]

8195. YDR292C_export sp to cytosol
   YDR292C_sp [endoplasmic reticulum] -> YDR292C_sp [cytoplasm]

8196. YDR292C_Survaliancecplx formation of misfoled protein_Yos9p_Hrd1p_Hrd3p
   8 Ubiquitin_for_Transfer [cytoplasm] + YDR292C_misf_G5 [endoplasmic reticulum] -> 8 Ubiquitin [cytoplasm] + YDR292C_misf_G6 [cytoplasm]

8197. YDR292C_COPII_common_ERGLA_Sec12p_Sar1p_Sec23p_Sec24p_Erv29p COPII formation
   YDR292C_COP_coated [endoplasmic reticulum] -> YDR292C_COP_coated [cytoplasm]

8198. YDR292C_COPII_common_ERGLA_Ypt1p_Uso1p_bug1p_Bet3p_Bet5p_Trs20p_Trs23p_Trs31p_Trs33p COPII fusion
   H2O [cytoplasm] + GTP [cytoplasm] + YDR292C_COP_coated [cytoplasm] -> H+ [cytoplasm] + phosphate [cytoplasm] + GDP [cytoplasm] + YDR292C [Golgi]

8199. YDR292C mature GLER COPI formation Arf1p Gea1p Gea2p Rer1p Erd2p Cop1p Sec26p Sec27p Sec21p Ret2p Sec28p Ret3p
   2 H2O [cytoplasm] + 2 GTP [cytoplasm] + YDR292C_mature [Golgi] -> 2 H+ [cytoplasm] + 2 phosphate [cytoplasm] + 2 GDP [cytoplasm] + YDR292C_mature_COPI_G1 [cytoplasm]

8200. YDR292C mature GLER COPI uncoating and fission Rer1p Ret2p Cop1p Sec27p Sec21p Bet1p
   YDR292C_mature_COPI_G1 [cytoplasm] -> YDR292C_mature [endoplasmic reticulum]

8201. YDR292C_mature_GLER3_final demand
   YDR292C_mature [endoplasmic reticulum] -> YDR292C_folding [endoplasmic reticulum membrane]

8202. YDR331W Signal peptidase
   H2O [cytoplasm] + YDR331W_translocate_3 [cytoplasm] -> YDR331W [endoplasmic reticulum] + YDR331W_sp [endoplasmic reticulum]

8203. YDR331W_export sp to cytosol
   YDR331W_sp [endoplasmic reticulum] -> YDR331W_sp [cytoplasm]

8204. YDR331W_DSB_GPI_removes the acyl chain from the inositol_Bst1p
   YDR331W_DSB_GPI_G1 [endoplasmic reticulum] -> palmitate [endoplasmic reticulum membrane] + YDR331W_DSB_GPI_G2 [endoplasmic reticulum]

8205. YDR331W DSB GPI G6 M9 ERADM sec Sbh1p Sss1p Ssh1p Cdc48p Ubx2p Ufd1p Npl4p complex
   8 Ubiquitin_for_Transfer [cytoplasm] + YDR331W_DSB_GPI_G6_M9_misf_G5 [endoplasmic reticulum] -> 8 Ubiquitin [cytoplasm] + YDR331W_DSB_GPI_G6_M9_misf_G6 [cytoplasm]

8206. YDR331W DSB GPI G6 M9 ERAD sec Dsk2p Rad23p Png1p Uba1p complex
   YDR331W_DSB_GPI_G6_M9_misf_G6 [cytoplasm] -> 4 N-acetyl-alpha-D-glucosamine 1-phosphate [cytoplasm] + 14 D-mannose [endoplasmic reticulum] + YDR331W_misfolding [cytoplasm]

8207. YDR331W_DSB_GPI_G6_M8_COPII_GPI_ERGLB_Sec13p_Sec31p_Sec16p_Sed4p_Sec5p_Sec17p COPII formation
   YDR331W_DSB_GPI_G6_M8_GPI_G1_COP [endoplasmic reticulum] -> YDR331W_DSB_GPI_G6_M8_GPI_G2_COP [cytoplasm]

8208. YDR331W_DSB_GPI_G6_M8_COPII_GPI_ERGLB_Ypt1p_Uso1p_bug1p_Bet3p_Bet5p_Trs20p_Trs23p_Trs31p_Trs33p COPII fusion
   H2O [cytoplasm] + GTP [cytoplasm] + YDR331W_DSB_GPI_G6_M8_GPI_G2_COP [cytoplasm] -> H+ [cytoplasm] + phosphate [cytoplasm] + GDP [cytoplasm] + YDR331W_DSB_GPI_G6_M8 [Golgi]

8209. YDR331W DSB GPI G6 M8 GNG G4 mature GLER COPI formation Arf1p Gea1p Gea2p Rer1p Erd2p Cop1p Sec26p Sec27p Sec21p Ret2p Sec28p Ret3p
   2 H2O [cytoplasm] + 2 GTP [cytoplasm] + YDR331W_DSB_GPI_G6_M8_GNG_G4_mature [Golgi] -> 2 H+ [cytoplasm] + 2 phosphate [cytoplasm] + 2 GDP [cytoplasm] + YDR331W_DSB_GPI_G6_M8_GNG_G4_mature_COPI_G1 [cytoplasm]

8210. YDR331W DSB GPI G6 M8 GNG G4 mature GLER COPI uncoating and fission Rer1p Ret2p Cop1p Sec27p Sec21p Bet1p
   YDR331W_DSB_GPI_G6_M8_GNG_G4_mature_COPI_G1 [cytoplasm] -> YDR331W_mature [endoplasmic reticulum]

8211. YDR331W_DSB_GPI_G6_M8_GNG_G4_mature_GLER3_final demand
   YDR331W_mature [endoplasmic reticulum] -> YDR331W_folding [endoplasmic reticulum membrane]

8212. YDR358W_Post_translation_PSTA_sec_BIP_NEFS_complex
   14 H2O [cytoplasm] + 14 ATP [cytoplasm] + YDR358W_translocate_3 [cytoplasm] -> 14 H+ [cytoplasm] + 14 phosphate [cytoplasm] + 14 ADP [cytoplasm] + YDR358W [endoplasmic reticulum]

8213. YDR358W_Survaliancecplx formation of misfoled protein_Yos9p_Hrd1p_Hrd3p
   8 Ubiquitin_for_Transfer [cytoplasm] + YDR358W_misf_G5 [endoplasmic reticulum] -> 8 Ubiquitin [cytoplasm] + YDR358W_misf_G6 [cytoplasm]

8214. YDR358W_COPII_common_ERGLA_Sec12p_Sar1p_Sec23p_Sec24p_Erv29p COPII formation
   YDR358W_COP_coated [endoplasmic reticulum] -> YDR358W_COP_coated [cytoplasm]

8215. YDR358W_COPII_common_ERGLA_Ypt1p_Uso1p_bug1p_Bet3p_Bet5p_Trs20p_Trs23p_Trs31p_Trs33p COPII fusion
   H2O [cytoplasm] + GTP [cytoplasm] + YDR358W_COP_coated [cytoplasm] -> H+ [cytoplasm] + phosphate [cytoplasm] + GDP [cytoplasm] + YDR358W [Golgi]

8216. YDR434W Signal peptidase
   H2O [cytoplasm] + YDR434W_translocate_3 [cytoplasm] -> YDR434W [endoplasmic reticulum] + YDR434W_sp [endoplasmic reticulum]

8217. YDR434W_export sp to cytosol
   YDR434W_sp [endoplasmic reticulum] -> YDR434W_sp [cytoplasm]

8218. YDR434W_GPI_removes the acyl chain from the inositol_Bst1p
   YDR434W_GPI_G1 [endoplasmic reticulum] -> palmitate [endoplasmic reticulum membrane] + YDR434W_GPI_G2 [endoplasmic reticulum]

8219. YDR434W GPI G6 M9 ERADM sec Sbh1p Sss1p Ssh1p Cdc48p Ubx2p Ufd1p Npl4p complex
   8 Ubiquitin_for_Transfer [cytoplasm] + YDR434W_GPI_G6_M9_misf_G5 [endoplasmic reticulum] -> 8 Ubiquitin [cytoplasm] + YDR434W_GPI_G6_M9_misf_G6 [cytoplasm]

8220. YDR434W GPI G6 M9 ERAD sec Dsk2p Rad23p Png1p Uba1p complex
   YDR434W_GPI_G6_M9_misf_G6 [cytoplasm] -> 10 N-acetyl-alpha-D-glucosamine 1-phosphate [cytoplasm] + 35 D-mannose [endoplasmic reticulum] + YDR434W_misfolding [cytoplasm]

8221. YDR434W_GPI_G6_M8_COPII_GPI_ERGLB_Sec13p_Sec31p_Sec16p_Sed4p_Sec5p_Sec17p COPII formation
   YDR434W_GPI_G6_M8_GPI_G1_COP [endoplasmic reticulum] -> YDR434W_GPI_G6_M8_GPI_G2_COP [cytoplasm]

8222. YDR434W_GPI_G6_M8_COPII_GPI_ERGLB_Ypt1p_Uso1p_bug1p_Bet3p_Bet5p_Trs20p_Trs23p_Trs31p_Trs33p COPII fusion
   H2O [cytoplasm] + GTP [cytoplasm] + YDR434W_GPI_G6_M8_GPI_G2_COP [cytoplasm] -> H+ [cytoplasm] + phosphate [cytoplasm] + GDP [cytoplasm] + YDR434W_GPI_G6_M8 [Golgi]

8223. YDR434W GPI G6 M8 GNG G4 mature GLER COPI formation Arf1p Gea1p Gea2p Rer1p Erd2p Cop1p Sec26p Sec27p Sec21p Ret2p Sec28p Ret3p
   2 H2O [cytoplasm] + 2 GTP [cytoplasm] + YDR434W_GPI_G6_M8_GNG_G4_mature [Golgi] -> 2 H+ [cytoplasm] + 2 phosphate [cytoplasm] + 2 GDP [cytoplasm] + YDR434W_GPI_G6_M8_GNG_G4_mature_COPI_G1 [cytoplasm]

8224. YDR434W GPI G6 M8 GNG G4 mature GLER COPI uncoating and fission Rer1p Ret2p Cop1p Sec27p Sec21p Bet1p
   YDR434W_GPI_G6_M8_GNG_G4_mature_COPI_G1 [cytoplasm] -> YDR434W_mature [endoplasmic reticulum]

8225. YDR434W_GPI_G6_M8_GNG_G4_mature_GLER3_final demand
   YDR434W_mature [endoplasmic reticulum] -> YDR434W_folding [endoplasmic reticulum membrane]

8226. YDR472W_Post_translation_PSTA_sec_BIP_NEFS_complex
   7 H2O [cytoplasm] + 7 ATP [cytoplasm] + YDR472W_translocate_3 [cytoplasm] -> 7 H+ [cytoplasm] + 7 phosphate [cytoplasm] + 7 ADP [cytoplasm] + YDR472W [endoplasmic reticulum]

8227. YDR472W_Survaliancecplx formation of misfoled protein_Yos9p_Hrd1p_Hrd3p
   8 Ubiquitin_for_Transfer [cytoplasm] + YDR472W_misf_G5 [endoplasmic reticulum] -> 8 Ubiquitin [cytoplasm] + YDR472W_misf_G6 [cytoplasm]

8228. YDR472W_COPII_common_ERGLA_Sec12p_Sar1p_Sec23p_Sec24p_Erv29p COPII formation
   YDR472W_COP_coated [endoplasmic reticulum] -> YDR472W_COP_coated [cytoplasm]

8229. YDR472W_COPII_common_ERGLA_Ypt1p_Uso1p_bug1p_Bet3p_Bet5p_Trs20p_Trs23p_Trs31p_Trs33p COPII fusion
   H2O [cytoplasm] + GTP [cytoplasm] + YDR472W_COP_coated [cytoplasm] -> H+ [cytoplasm] + phosphate [cytoplasm] + GDP [cytoplasm] + YDR472W [Golgi]

8230. YEL002C Signal peptidase
   H2O [cytoplasm] + YEL002C_translocate_3 [cytoplasm] -> YEL002C [endoplasmic reticulum] + YEL002C_sp [endoplasmic reticulum]

8231. YEL002C_export sp to cytosol
   YEL002C_sp [endoplasmic reticulum] -> YEL002C_sp [cytoplasm]

8232. YEL002C M9 ERADM sec Sbh1p Sss1p Ssh1p Cdc48p Ubx2p Ufd1p Npl4p complex
   8 Ubiquitin_for_Transfer [cytoplasm] + YEL002C_M9_misf_G5 [endoplasmic reticulum] -> 8 Ubiquitin [cytoplasm] + YEL002C_M9_misf_G6 [cytoplasm]

8233. YEL002C M9 ERAD sec Dsk2p Rad23p Png1p Uba1p complex
   YEL002C_M9_misf_G6 [cytoplasm] -> 4 N-acetyl-alpha-D-glucosamine 1-phosphate [cytoplasm] + 14 D-mannose [endoplasmic reticulum] + YEL002C_misfolding [cytoplasm]

8234. YEL002C_M8_COPII_common_ERGLA_Sec12p_Sar1p_Sec23p_Sec24p_Erv29p COPII formation
   YEL002C_M8_COP_coated [endoplasmic reticulum] -> YEL002C_M8_COP_coated [cytoplasm]

8235. YEL002C_M8_COPII_common_ERGLA_Ypt1p_Uso1p_bug1p_Bet3p_Bet5p_Trs20p_Trs23p_Trs31p_Trs33p COPII fusion
   H2O [cytoplasm] + GTP [cytoplasm] + YEL002C_M8_COP_coated [cytoplasm] -> H+ [cytoplasm] + phosphate [cytoplasm] + GDP [cytoplasm] + YEL002C_M8 [Golgi]

8236. YEL002C M8 GNG G4 mature GLER COPI formation Arf1p Gea1p Gea2p Rer1p Erd2p Cop1p Sec26p Sec27p Sec21p Ret2p Sec28p Ret3p
   2 H2O [cytoplasm] + 2 GTP [cytoplasm] + YEL002C_M8_GNG_G4_mature [Golgi] -> 2 H+ [cytoplasm] + 2 phosphate [cytoplasm] + 2 GDP [cytoplasm] + YEL002C_M8_GNG_G4_mature_COPI_G1 [cytoplasm]

8237. YEL002C M8 GNG G4 mature GLER COPI uncoating and fission Rer1p Ret2p Cop1p Sec27p Sec21p Bet1p
   YEL002C_M8_GNG_G4_mature_COPI_G1 [cytoplasm] -> YEL002C_mature [endoplasmic reticulum]

8238. YEL002C_M8_GNG_G4_mature_GLER3_final demand
   YEL002C_mature [endoplasmic reticulum] -> YEL002C_folding [endoplasmic reticulum membrane]

8239. YEL036C Signal peptidase
   H2O [cytoplasm] + YEL036C_translocate_3 [cytoplasm] -> YEL036C [endoplasmic reticulum] + YEL036C_sp [endoplasmic reticulum]

8240. YEL036C_export sp to cytosol
   YEL036C_sp [endoplasmic reticulum] -> YEL036C_sp [cytoplasm]

8241. YEL036C_ERADM_sec_Sbh1p_Sss1p_Ssh1p_Cdc48p_Ubx2p_Ufd1p_Npl4p_complex
   8 Ubiquitin_for_Transfer [cytoplasm] + YEL036C_misf_G5 [endoplasmic reticulum] -> 8 Ubiquitin [cytoplasm] + YEL036C_misf_G6 [cytoplasm]

8242. YEL036C_COPII_common_ERGLA_Sec12p_Sar1p_Sec23p_Sec24p_Erv29p COPII formation
   YEL036C_COP_coated [endoplasmic reticulum] -> YEL036C_COP_coated [cytoplasm]

8243. YEL036C_COPII_common_ERGLA_Ypt1p_Uso1p_bug1p_Bet3p_Bet5p_Trs20p_Trs23p_Trs31p_Trs33p COPII fusion
   H2O [cytoplasm] + GTP [cytoplasm] + YEL036C_COP_coated [cytoplasm] -> H+ [cytoplasm] + phosphate [cytoplasm] + GDP [cytoplasm] + YEL036C [Golgi]

8244. YEL036C mature GLER COPI formation Arf1p Gea1p Gea2p Rer1p Erd2p Cop1p Sec26p Sec27p Sec21p Ret2p Sec28p Ret3p
   2 H2O [cytoplasm] + 2 GTP [cytoplasm] + YEL036C_mature [Golgi] -> 2 H+ [cytoplasm] + 2 phosphate [cytoplasm] + 2 GDP [cytoplasm] + YEL036C_mature_COPI_G1 [cytoplasm]

8245. YEL036C mature GLER COPI uncoating and fission Rer1p Ret2p Cop1p Sec27p Sec21p Bet1p
   YEL036C_mature_COPI_G1 [cytoplasm] -> YEL036C_mature [endoplasmic reticulum]

8246. YEL036C_mature_GLER3_final demand
   YEL036C_mature [endoplasmic reticulum] -> YEL036C_folding [endoplasmic reticulum membrane]

8247. YER001W Signal peptidase
   H2O [cytoplasm] + YER001W_translocate_3 [cytoplasm] -> YER001W [endoplasmic reticulum] + YER001W_sp [endoplasmic reticulum]

8248. YER001W_export sp to cytosol
   YER001W_sp [endoplasmic reticulum] -> YER001W_sp [cytoplasm]

8249. YER001W_M9_Survaliancecplx formation of misfoled protein_Yos9p_Hrd1p_Hrd3p
   8 Ubiquitin_for_Transfer [cytoplasm] + YER001W_M9_misf_G5 [endoplasmic reticulum] -> 8 Ubiquitin [cytoplasm] + YER001W_M9_misf_G6 [cytoplasm]

8250. YER001W M9 ERAD sec Dsk2p Rad23p Png1p Uba1p complex
   YER001W_M9_misf_G6 [cytoplasm] -> 8 N-acetyl-alpha-D-glucosamine 1-phosphate [cytoplasm] + 28 D-mannose [endoplasmic reticulum] + YER001W_misfolding [cytoplasm]

8251. YER001W_M8_COPII_common_ERGLA_Sec12p_Sar1p_Sec23p_Sec24p_Erv29p COPII formation
   YER001W_M8_COP_coated [endoplasmic reticulum] -> YER001W_M8_COP_coated [cytoplasm]

8252. YER001W_M8_COPII_common_ERGLA_Ypt1p_Uso1p_bug1p_Bet3p_Bet5p_Trs20p_Trs23p_Trs31p_Trs33p COPII fusion
   H2O [cytoplasm] + GTP [cytoplasm] + YER001W_M8_COP_coated [cytoplasm] -> H+ [cytoplasm] + phosphate [cytoplasm] + GDP [cytoplasm] + YER001W_M8 [Golgi]

8253. YER001W M8 GNG G4 mature transportFromGolgiToOthercompartment
   YER001W_M8_GNG_G4_mature [Golgi] -> YER001W_folding [Golgi membrane]

8254. YER019C_A_Post_translation_PSTA_sec_BIP_NEFS_complex
   2 H2O [cytoplasm] + 2 ATP [cytoplasm] + YER019C_A_translocate_3 [cytoplasm] -> 2 H+ [cytoplasm] + 2 phosphate [cytoplasm] + 2 ADP [cytoplasm] + YER019C_A [endoplasmic reticulum]

8255. YER019C_A_ERADM_sec_Sbh1p_Sss1p_Ssh1p_Cdc48p_Ubx2p_Ufd1p_Npl4p_complex
   8 Ubiquitin_for_Transfer [cytoplasm] + YER019C_A_misf_G5 [endoplasmic reticulum] -> 8 Ubiquitin [cytoplasm] + YER019C_A_misf_G6 [cytoplasm]

8256. YER019C_A_COPII_common_ERGLA_Sec12p_Sar1p_Sec23p_Sec24p_Erv29p COPII formation
   YER019C_A_COP_coated [endoplasmic reticulum] -> YER019C_A_COP_coated [cytoplasm]

8257. YER019C_A_COPII_common_ERGLA_Ypt1p_Uso1p_bug1p_Bet3p_Bet5p_Trs20p_Trs23p_Trs31p_Trs33p COPII fusion
   H2O [cytoplasm] + GTP [cytoplasm] + YER019C_A_COP_coated [cytoplasm] -> H+ [cytoplasm] + phosphate [cytoplasm] + GDP [cytoplasm] + YER019C_A [Golgi]

8258. YER019C A mature GLER COPI formation Arf1p Gea1p Gea2p Rer1p Erd2p Cop1p Sec26p Sec27p Sec21p Ret2p Sec28p Ret3p
   2 H2O [cytoplasm] + 2 GTP [cytoplasm] + YER019C_A_mature [Golgi] -> 2 H+ [cytoplasm] + 2 phosphate [cytoplasm] + 2 GDP [cytoplasm] + YER019C_A_mature_COPI_G1 [cytoplasm]

8259. YER019C A mature GLER COPI uncoating and fission Rer1p Ret2p Cop1p Sec27p Sec21p Bet1p
   YER019C_A_mature_COPI_G1 [cytoplasm] -> YER019C_A_mature [endoplasmic reticulum]

8260. YER019C_A_mature_GLER3_final demand
   YER019C_A_mature [endoplasmic reticulum] -> YER019C_A_folding [endoplasmic reticulum membrane]

8261. YER083C_Post_translation_PSTA_sec_BIP_NEFS_complex
   7 H2O [cytoplasm] + 7 ATP [cytoplasm] + YER083C_translocate_3 [cytoplasm] -> 7 H+ [cytoplasm] + 7 phosphate [cytoplasm] + 7 ADP [cytoplasm] + YER083C [endoplasmic reticulum]

8262. YER083C M9 ERADM sec Sbh1p Sss1p Ssh1p Cdc48p Ubx2p Ufd1p Npl4p complex
   8 Ubiquitin_for_Transfer [cytoplasm] + YER083C_M9_misf_G5 [endoplasmic reticulum] -> 8 Ubiquitin [cytoplasm] + YER083C_M9_misf_G6 [cytoplasm]

8263. YER083C M9 ERAD sec Dsk2p Rad23p Png1p Uba1p complex
   YER083C_M9_misf_G6 [cytoplasm] -> 4 N-acetyl-alpha-D-glucosamine 1-phosphate [cytoplasm] + 14 D-mannose [endoplasmic reticulum] + YER083C_misfolding [cytoplasm]

8264. YER083C_M8_COPII_common_ERGLA_Sec12p_Sar1p_Sec23p_Sec24p_Erv29p COPII formation
   YER083C_M8_COP_coated [endoplasmic reticulum] -> YER083C_M8_COP_coated [cytoplasm]

8265. YER083C_M8_COPII_common_ERGLA_Ypt1p_Uso1p_bug1p_Bet3p_Bet5p_Trs20p_Trs23p_Trs31p_Trs33p COPII fusion
   H2O [cytoplasm] + GTP [cytoplasm] + YER083C_M8_COP_coated [cytoplasm] -> H+ [cytoplasm] + phosphate [cytoplasm] + GDP [cytoplasm] + YER083C_M8 [Golgi]

8266. YER083C M8 GNG G4 mature GLER COPI formation Arf1p Gea1p Gea2p Rer1p Erd2p Cop1p Sec26p Sec27p Sec21p Ret2p Sec28p Ret3p
   2 H2O [cytoplasm] + 2 GTP [cytoplasm] + YER083C_M8_GNG_G4_mature [Golgi] -> 2 H+ [cytoplasm] + 2 phosphate [cytoplasm] + 2 GDP [cytoplasm] + YER083C_M8_GNG_G4_mature_COPI_G1 [cytoplasm]

8267. YER083C M8 GNG G4 mature GLER COPI uncoating and fission Rer1p Ret2p Cop1p Sec27p Sec21p Bet1p
   YER083C_M8_GNG_G4_mature_COPI_G1 [cytoplasm] -> YER083C_mature [endoplasmic reticulum]

8268. YER083C_M8_GNG_G4_mature_GLER3_final demand
   YER083C_mature [endoplasmic reticulum] -> YER083C_folding [endoplasmic reticulum membrane]

8269. YER087C_B_Post_translation_PSTA_sec_BIP_NEFS_complex
   2 H2O [cytoplasm] + 2 ATP [cytoplasm] + YER087C_B_translocate_3 [cytoplasm] -> 2 H+ [cytoplasm] + 2 phosphate [cytoplasm] + 2 ADP [cytoplasm] + YER087C_B [endoplasmic reticulum]

8270. YER087C_B_ERADM_sec_Sbh1p_Sss1p_Ssh1p_Cdc48p_Ubx2p_Ufd1p_Npl4p_complex
   8 Ubiquitin_for_Transfer [cytoplasm] + YER087C_B_misf_G5 [endoplasmic reticulum] -> 8 Ubiquitin [cytoplasm] + YER087C_B_misf_G6 [cytoplasm]

8271. YER087C_B_COPII_common_ERGLA_Sec12p_Sar1p_Sec23p_Sec24p_Erv29p COPII formation
   YER087C_B_COP_coated [endoplasmic reticulum] -> YER087C_B_COP_coated [cytoplasm]

8272. YER087C_B_COPII_common_ERGLA_Ypt1p_Uso1p_bug1p_Bet3p_Bet5p_Trs20p_Trs23p_Trs31p_Trs33p COPII fusion
   H2O [cytoplasm] + GTP [cytoplasm] + YER087C_B_COP_coated [cytoplasm] -> H+ [cytoplasm] + phosphate [cytoplasm] + GDP [cytoplasm] + YER087C_B [Golgi]

8273. YER087C B mature GLER COPI formation Arf1p Gea1p Gea2p Rer1p Erd2p Cop1p Sec26p Sec27p Sec21p Ret2p Sec28p Ret3p
   2 H2O [cytoplasm] + 2 GTP [cytoplasm] + YER087C_B_mature [Golgi] -> 2 H+ [cytoplasm] + 2 phosphate [cytoplasm] + 2 GDP [cytoplasm] + YER087C_B_mature_COPI_G1 [cytoplasm]

8274. YER087C B mature GLER COPI uncoating and fission Rer1p Ret2p Cop1p Sec27p Sec21p Bet1p
   YER087C_B_mature_COPI_G1 [cytoplasm] -> YER087C_B_mature [endoplasmic reticulum]

8275. YER087C_B_mature_GLER3_final demand
   YER087C_B_mature [endoplasmic reticulum] -> YER087C_B_folding [endoplasmic reticulum membrane]

8276. YER100W_Post_translation_PSTA_sec_BIP_NEFS_complex
   6 H2O [cytoplasm] + 6 ATP [cytoplasm] + YER100W_translocate_3 [cytoplasm] -> 6 H+ [cytoplasm] + 6 phosphate [cytoplasm] + 6 ADP [cytoplasm] + YER100W [endoplasmic reticulum]

8277. YER100W_ERADM_sec_Sbh1p_Sss1p_Ssh1p_Cdc48p_Ubx2p_Ufd1p_Npl4p_complex
   8 Ubiquitin_for_Transfer [cytoplasm] + YER100W_misf_G5 [endoplasmic reticulum] -> 8 Ubiquitin [cytoplasm] + YER100W_misf_G6 [cytoplasm]

8278. YER100W_COPII_common_ERGLA_Sec12p_Sar1p_Sec23p_Sec24p_Erv29p COPII formation
   YER100W_COP_coated [endoplasmic reticulum] -> YER100W_COP_coated [cytoplasm]

8279. YER100W_COPII_common_ERGLA_Ypt1p_Uso1p_bug1p_Bet3p_Bet5p_Trs20p_Trs23p_Trs31p_Trs33p COPII fusion
   H2O [cytoplasm] + GTP [cytoplasm] + YER100W_COP_coated [cytoplasm] -> H+ [cytoplasm] + phosphate [cytoplasm] + GDP [cytoplasm] + YER100W [Golgi]

8280. YER100W mature GLER COPI formation Arf1p Gea1p Gea2p Rer1p Erd2p Cop1p Sec26p Sec27p Sec21p Ret2p Sec28p Ret3p
   2 H2O [cytoplasm] + 2 GTP [cytoplasm] + YER100W_mature [Golgi] -> 2 H+ [cytoplasm] + 2 phosphate [cytoplasm] + 2 GDP [cytoplasm] + YER100W_mature_COPI_G1 [cytoplasm]

8281. YER100W mature GLER COPI uncoating and fission Rer1p Ret2p Cop1p Sec27p Sec21p Bet1p
   YER100W_mature_COPI_G1 [cytoplasm] -> YER100W_mature [endoplasmic reticulum]

8282. YER100W_mature_GLER3_final demand
   YER100W_mature [endoplasmic reticulum] -> YER100W_folding [endoplasmic reticulum membrane]

8283. YFL025C_Post_translation_PSTB_sec_Get1_Get2_complex
   YFL025C_translocate_2 [cytoplasm] -> YFL025C [endoplasmic reticulum]

8284. YFL025C_GPI_removes the acyl chain from the inositol_Bst1p
   YFL025C_GPI_G1 [endoplasmic reticulum] -> palmitate [endoplasmic reticulum membrane] + YFL025C_GPI_G2 [endoplasmic reticulum]

8285. YFL025C GPI G6 M9 ERADM sec Sbh1p Sss1p Ssh1p Cdc48p Ubx2p Ufd1p Npl4p complex
   8 Ubiquitin_for_Transfer [cytoplasm] + YFL025C_GPI_G6_M9_misf_G5 [endoplasmic reticulum] -> 8 Ubiquitin [cytoplasm] + YFL025C_GPI_G6_M9_misf_G6 [cytoplasm]

8286. YFL025C GPI G6 M9 ERAD sec Dsk2p Rad23p Png1p Uba1p complex
   YFL025C_GPI_G6_M9_misf_G6 [cytoplasm] -> 22 N-acetyl-alpha-D-glucosamine 1-phosphate [cytoplasm] + 77 D-mannose [endoplasmic reticulum] + YFL025C_misfolding [cytoplasm]

8287. YFL025C_GPI_G6_M8_COPII_GPI_ERGLB_Sec13p_Sec31p_Sec16p_Sed4p_Sec5p_Sec17p COPII formation
   YFL025C_GPI_G6_M8_GPI_G1_COP [endoplasmic reticulum] -> YFL025C_GPI_G6_M8_GPI_G2_COP [cytoplasm]

8288. YFL025C_GPI_G6_M8_COPII_GPI_ERGLB_Ypt1p_Uso1p_bug1p_Bet3p_Bet5p_Trs20p_Trs23p_Trs31p_Trs33p COPII fusion
   H2O [cytoplasm] + GTP [cytoplasm] + YFL025C_GPI_G6_M8_GPI_G2_COP [cytoplasm] -> H+ [cytoplasm] + phosphate [cytoplasm] + GDP [cytoplasm] + YFL025C_GPI_G6_M8 [Golgi]

8289. YFL025C GPI G6 M8 GNG G4 mature GLER COPI formation Arf1p Gea1p Gea2p Rer1p Erd2p Cop1p Sec26p Sec27p Sec21p Ret2p Sec28p Ret3p
   2 H2O [cytoplasm] + 2 GTP [cytoplasm] + YFL025C_GPI_G6_M8_GNG_G4_mature [Golgi] -> 2 H+ [cytoplasm] + 2 phosphate [cytoplasm] + 2 GDP [cytoplasm] + YFL025C_GPI_G6_M8_GNG_G4_mature_COPI_G1 [cytoplasm]